AGORA2 Lactobacillus crispatus ST1: Citric acid cycle
Organism: Lactobacillus crispatus ST1
7 reactions and 11 genes.
Reactions are grouped by the subsystem they have in other AGORA2 strains.

1. ATP-Citrate Lyase, EC 2.3.3.8, 4.1.3.6
   ATP + Citrate + Coenzyme A → Acetyl-CoA + ADP + Oxaloacetate + hydrogenphosphate  (cytoplasm)
   Genes: WP_013086870.1

2. ITP oxaloacetate carboxy lyase adding ITP phosphoenolpyruvate forming, irreversible
   ITP(3-) + Oxaloacetate → Carbon dioxide + IDP(3-) + Phosphoenolpyruvate  (cytoplasm)
   Genes: LCRIS_RS05050

3. phosphoenolpyruvate carboxykinase, EC 4.1.1.49
   ATP + Oxaloacetate → ADP + Carbon dioxide + Phosphoenolpyruvate  (cytoplasm)
   Genes: LCRIS_RS02510

4. Citrate Lyase, EC 4.1.3.6
   Citrate → Acetate + Oxaloacetate  (cytoplasm)
   Genes: LCRIS_RS04955 or LCRIS_RS04960 or LCRIS_RS04950

5. fumarate reductase, EC 1.3.99.1
   Fumarate + Ubiquinol-8 → Ubiquinone-8 + Succinate  (cytoplasm)

6. succinate dehydrogenase, EC 1.3.5.2
   Flavin adenine dinucleotide oxidized + Succinate ⇌ Flavin adenine dinucleotide reduced + Fumarate  (cytoplasm)
   Genes: LCRIS_RS09135 or LCRIS_RS03230 or LCRIS_RS03245 or LCRIS_RS04915

7. Fumarase, EC 4.2.1.2
   Fumarate + Water ⇌ L-malate  (cytoplasm)
   Genes: 748671.3.937_36.peg